Pathway: Amino sugar and nucleotide sugar metabolism - Corynebacterium ulcerans 131002
KEGG pathway cuj00520
Organism: Corynebacterium ulcerans 131002 (Prokaryotes > Bacteria > Actinomycetota > Corynebacterium)
The steps and any description are KEGG's general ones. This genome's genes are matched to them by orthology.
Class: Metabolism > Glycan biosynthesis and metabolism

[UDP-MurNAc biosynthesis, Fru-6P => UDP-MurNAc (module M00995, complete in this genome)]
(1) D-Fructose 6-phosphate => D-Glucosamine 6-phosphate. L-Glutamine + D-Fructose 6-phosphate <=> L-Glutamate + D-Glucosamine 6-phosphate (R00768, EC 2.6.1.16). Catalysed by glutamine---fructose-6-phosphate transaminase (isomerizing): glmS (CUL131002_1606c).
(2) D-Glucosamine 6-phosphate <=> alpha-D-Glucosamine 1-phosphate. alpha-D-Glucosamine 1-phosphate <=> D-Glucosamine 6-phosphate (R02060, EC 5.4.2.10). Catalysed by phosphoglucosamine mutase: glmM (CUL131002_0458).
(3) alpha-D-Glucosamine 1-phosphate => N-Acetyl-alpha-D-glucosamine 1-phosphate. Acetyl-CoA + alpha-D-Glucosamine 1-phosphate <=> CoA + N-Acetyl-alpha-D-glucosamine 1-phosphate (R05332, EC 2.3.1.157). Catalysed by bifunctional UDP-N-acetylglucosamine pyrophosphorylase / glucosamine-1-phosphate N-acetyltransferase: glmU (CUL131002_0764c).
(4) N-Acetyl-alpha-D-glucosamine 1-phosphate => UDP-N-acetyl-alpha-D-glucosamine. UTP + N-Acetyl-alpha-D-glucosamine 1-phosphate <=> Diphosphate + UDP-N-acetyl-alpha-D-glucosamine (R00416, EC 2.7.7.23). Catalysed by bifunctional UDP-N-acetylglucosamine pyrophosphorylase / glucosamine-1-phosphate N-acetyltransferase: glmU.
(5) UDP-N-acetyl-alpha-D-glucosamine => UDP-N-acetyl-3-(1-carboxyvinyl)-D-glucosamine. Phosphoenolpyruvate + UDP-N-acetyl-alpha-D-glucosamine <=> UDP-N-acetyl-3-(1-carboxyvinyl)-D-glucosamine + Orthophosphate (R00660, EC 2.5.1.7). Catalysed by UDP-N-acetylglucosamine 1-carboxyvinyltransferase: murA (CUL131002_1799c).
(6) UDP-N-acetyl-3-(1-carboxyvinyl)-D-glucosamine => UDP-N-acetylmuramate. UDP-N-acetylmuramate + NAD+ <=> UDP-N-acetyl-3-(1-carboxyvinyl)-D-glucosamine + NADH + H+ (R03191, EC 1.3.1.98). Catalysed by UDP-N-acetylmuramate dehydrogenase: murB (CUL131002_0300). Alternatively: UDP-N-acetylmuramate + NADP+ <=> UDP-N-acetyl-3-(1-carboxyvinyl)-D-glucosamine + NADPH + H+ (R03192, EC 1.3.1.98). Catalysed by UDP-N-acetylmuramate dehydrogenase: murB.

[UDP-Glc biosynthesis, Glc => UDP-Glc (module M00549, complete in this genome)]
(1) alpha-D-Glucose => alpha-D-Glucose 6-phosphate. ATP + alpha-D-Glucose <=> ADP + alpha-D-Glucose 6-phosphate (R01786, EC 2.7.1.2). Catalysed by glucokinase: nanK (CUL131002_2187c), glk (CUL131002_1527c). Alternatively: Polyphosphate + alpha-D-Glucose <=> Polyphosphate + alpha-D-Glucose 6-phosphate (R02189, EC 2.7.1.63). Catalysed by polyphosphate glucokinase: ppgK (CUL131002_1304).
(2) alpha-D-Glucose 6-phosphate <=> D-Glucose 1-phosphate. D-Glucose 1-phosphate <=> alpha-D-Glucose 6-phosphate (R00959, EC 5.4.2.2). Catalysed by phosphoglucomutase: pgm (CUL131002_1791c).
(3) D-Glucose 1-phosphate <=> UDP-glucose. UTP + D-Glucose 1-phosphate <=> Diphosphate + UDP-glucose (R00289, EC 2.7.7.9). Catalysed by UTP--glucose-1-phosphate uridylyltransferase: galU (CUL131002_0725).

[GDP-Man biosynthesis, Fru-6P => GDP-Man (module M01000, complete in this genome)]
(1) D-Fructose 6-phosphate <=> D-Mannose 6-phosphate. D-Mannose 6-phosphate <=> D-Fructose 6-phosphate (R00772, EC 5.3.1.8). Catalysed by mannose-6-phosphate isomerase: manA (CUL131002_0567).
(2) D-Mannose 6-phosphate <=> D-Mannose 1-phosphate (R01818, EC 5.4.2.8). Catalysed by phosphomannomutase: manB2 (CUL131002_0565), pmmC (CUL131002_0214), manB1 (CUL131002_0526c).
(3) D-Mannose 1-phosphate <=> GDP-mannose. GTP + D-Mannose 1-phosphate <=> Diphosphate + GDP-mannose (R00885, EC 2.7.7.13). Catalysed by mannose-1-phosphate guanylyltransferase: manC (CUL131002_0561).

[UDP-Gal biosynthesis, Gal => UDP-Gal (module M00554, complete in this genome)]
(1) alpha-D-Galactose => alpha-D-Galactose 1-phosphate. ATP + alpha-D-Galactose <=> ADP + alpha-D-Galactose 1-phosphate (R01092, EC 2.7.1.6). Catalysed by galactokinase: CUL131002_1581, galK (CUL131002_0876).
(2) alpha-D-Galactose 1-phosphate <=> UDP-alpha-D-galactose. UDP-glucose + alpha-D-Galactose 1-phosphate <=> D-Glucose 1-phosphate + UDP-alpha-D-galactose (R00955, EC 2.7.7.12). Catalysed by UDPglucose--hexose-1-phosphate uridylyltransferase: galT (CUL131002_0875).

[UDP-Galf biosynthesis, UDP-Glc => UDP-Galf (module M01004, complete in this genome)]
(1) UDP-glucose <=> UDP-alpha-D-galactose (R00291, EC 5.1.3.2). Catalysed by UDP-glucose 4-epimerase: galE (CUL131002_1314).
(2) UDP-alpha-D-galactose <=> UDP-alpha-D-galactofuranose (R00505, EC 5.4.99.9). Catalysed by UDP-galactopyranose mutase: glf (CUL131002_2089c).

[Further reactions]
UDP-glucose => UDP-glucuronate. UDP-glucose + H2O + 2 NAD+ <=> UDP-glucuronate + 2 NADH + 2 H+ (R00286, EC 1.1.1.22). Catalysed by UDPglucose 6-dehydrogenase: udgA (CUL131002_2046c).
D-Glucosamine 6-phosphate => D-Fructose 6-phosphate. D-Glucosamine 6-phosphate + H2O <=> D-Fructose 6-phosphate + Ammonia (R00765, EC 3.5.99.6). Catalysed by glucosamine-6-phosphate deaminase: nagB (CUL131002_2184c).
N-Acetyl-D-mannosamine 6-phosphate <=> N-Acetyl-D-glucosamine 6-phosphate. N-Acetyl-D-glucosamine 6-phosphate <=> N-Acetyl-D-mannosamine 6-phosphate (R02087, EC 5.1.3.9). Catalysed by N-acylglucosamine-6-phosphate 2-epimerase: nanE (CUL131002_2186c).
N-Acetyl-D-glucosamine 6-phosphate => D-Glucosamine 6-phosphate. N-Acetyl-D-glucosamine 6-phosphate + H2O <=> D-Glucosamine 6-phosphate + Acetate (R02059, EC 3.5.1.25). Catalysed by N-acetylglucosamine-6-phosphate deacetylase: nagA1 (CUL131002_2185c).
N-Acetyl-D-glucosamine => N-Acetyl-D-glucosamine 6-phosphate. Protein N(pi)-phospho-L-histidine + N-Acetyl-D-glucosamine <=> Protein histidine + N-Acetyl-D-glucosamine 6-phosphate (R05199, EC 2.7.1.193). Catalysed by sugar PTS system EIIA component: nagE2 (CUL131002_0170); N-acetylglucosamine PTS system EIICBA or EIICB component: nagE1 (CUL131002_0169).
Chitobiose => N-Acetyl-D-glucosamine. Chitobiose + H2O <=> 2 N-Acetyl-D-glucosamine (R00022, EC 3.2.1.52). Catalysed by beta-N-acetylhexosaminidase: nagA (CUL131002_2056c).
N-Acetylmuramate => N-Acetylmuramic acid 6-phosphate. N-Acetylmuramate + Protein N(pi)-phospho-L-histidine <=> N-Acetylmuramic acid 6-phosphate + Protein histidine (R08559, EC 2.7.1.192). Catalysed by sugar PTS system EIIA component: nagE2.
alpha-D-Glucose 6-phosphate <=> beta-D-Fructose 6-phosphate (R02740, EC 5.3.1.9). Catalysed by glucose-6-phosphate isomerase: pgi (CUL131002_0695c).
alpha-D-Glucose 6-phosphate <=> D-Fructose 6-phosphate (R13199, EC 5.3.1.9). Catalysed by glucose-6-phosphate isomerase: pgi.
D-Glucose 1-phosphate <=> ADP-glucose. ATP + D-Glucose 1-phosphate <=> Diphosphate + ADP-glucose (R00948, EC 2.7.7.27). Catalysed by glucose-1-phosphate adenylyltransferase: glgC (CUL131002_0854).
UDP-L-arabinose <=> UDP-L-arabinofuranose (R09009, EC 5.4.99.9). Catalysed by UDP-galactopyranose mutase: glf.
D-Glucose => alpha-D-Glucose 6-phosphate. Protein N(pi)-phospho-L-histidine + D-Glucose <=> Protein histidine + alpha-D-Glucose 6-phosphate (R02738, EC 2.7.1.199). Catalysed by sugar PTS system EIIA component: nagE2.

[Modules complete in this genome]
UDP-Glc biosynthesis, Glc => UDP-Glc (M00549)
UDP-Gal biosynthesis, Gal => UDP-Gal (M00554)
UDP-GlcNAc biosynthesis, prokaryotes, Fru-6P => UDP-GlcNAc (M00909)
UDP-MurNAc biosynthesis, Fru-6P => UDP-MurNAc (M00995)
UDP-Galf biosynthesis, UDP-Glc => UDP-Galf (M01004)
GDP-Man biosynthesis, Fru-6P => GDP-Man (M01000)
